Amino Acid Metabolism:Phenylalanine metabolism in an organism or community that the file does not name
Subsystem of iCY1106_github_orig (zoey-rw/soil_microbe_GEMs), a genome-scale metabolic model of an organism or community that the file does not name. It holds 5 reactions and 11 genes.

reaction | equation | compartment | EC | gene rule | PMID
MAL0416: phenylalanine 4-monooxygenase | oxygen + 5,6,7,8-tetrahydrobiopterin + l-phenylalanine → H2O + l-tyrosine + 6,7-Dihydrobiopterin | cytoplasm | 1.14.16.1 | (MA-112-263) or (MA-320-72) | -
MAL0417: phenylalanine degradation | H2O + nad+ + phenylacetaldehyde ⇌ 2 H+ + NADH + Phenylacetic acid | cytoplasm | 1.2.1.5 | MA-320-50 | -
MAL0418: L-aspartate:2-oxoglutarate aminotransferase | 2-oxoglutarate + l-phenylalanine ⇌ l-glutamate + phenylpyruvate | cytoplasm | 2.6.1.1, 2.6.1.5, 2.6.1.9, 2.6.1.57 | (MA-189-169) or (MA-112-65) or (MA-189-361) or (MA-270-196) or (MA-73-575) | -
MAL0420: Phenylpyruvate:oxygen oxidoreductase (hydroxylating,decarboxylating);4-hydroxyphenylpyruvate dioxygenase | oxygen + phenylpyruvate → CO2 + 2-hydroxyphenylacetate | cytoplasm | 1.13.11.27 | MA-184-552 | -
MAL0419: L-aspartate:2-oxoglutarate aminotransferase | 2-oxoglutarate + l-phenylalanine ⇌ l-glutamate + phenylpyruvate | mitochondrion | 2.6.1.1 | (MA-334-14) or (MA-162-320) | -